Transport, Inner Membrane in an organism or community that the file does not name (part 2 of 3)
Subsystem of SRR9220350.asm1 (Gibbons-Lab/2021_microbiome_course_data), a genome-scale metabolic model of an organism or community that the file does not name. It holds 405 reactions and 335 genes.
The model file names no subsystems; reactions are grouped by the subsystem or pathway that their identifiers have in BiGG, VMH, KEGG or MetaCyc, so a group may be only a fragment of its pathway.

149. D-glucose transport via ABC system (periplasm), EC 3.6.3.17
   ATP [cytosol] + D-Glucose [periplasm] + H2O [cytosol] → ADP [cytosol] + D-Glucose [cytosol] + H+ [cytosol] + Phosphate [cytosol]
   Genes: (k141_14_21 and k141_14_22) or (k141_114_124 and k141_114_125 and k141_114_126)

150. D-glucose transport in via proton symport (periplasm)
   D-Glucose [periplasm] + H+ [periplasm] → D-Glucose [cytosol] + H+ [cytosol]
   Genes: k141_143_92 or k141_168_21

151. L-glutamine transport via ABC system (periplasm), EC 3.6.3.21
   ATP [cytosol] + L-Glutamine [periplasm] + H2O [cytosol] → ADP [cytosol] + L-Glutamine [cytosol] + H+ [cytosol] + Phosphate [cytosol]
   Genes: (k141_204_1 and k141_88_49) or (k141_100_5 and k141_100_6 and k141_100_7)

152. L-glutamate transport via ABC system (periplasm), EC 3.6.3.21
   ATP [cytosol] + L-Glutamate [periplasm] + H2O [cytosol] → ADP [cytosol] + L-Glutamate [cytosol] + H+ [cytosol] + Phosphate [cytosol]
   Genes: (k141_190_72 and k141_190_73 and k141_190_74 and k141_190_75) or (k141_204_1 and k141_204_2 and k141_204_3 and k141_204_4)

153. 4-aminobutyrate/glutamate antiport (periplasm)
   4-Aminobutanoate [cytosol] + L-Glutamate [periplasm] ⇌ 4-Aminobutanoate [periplasm] + L-Glutamate [cytosol]
   Genes: k141_98_2

154. 4-aminobutyrate transport in via proton symport (periplasm)
   4-Aminobutanoate [periplasm] + H+ [periplasm] → 4-Aminobutanoate [cytosol] + H+ [cytosol]
   Genes: k141_102_34

155. L-glutamate transport via proton symport, reversible (periplasm)
   L-Glutamate [periplasm] + H+ [periplasm] → L-Glutamate [cytosol] + H+ [cytosol]
   Genes: k141_168_71 or k141_220_70

156. Na+/glutamate symport (periplasm)
   L-Glutamate [periplasm] + Sodium [periplasm] → L-Glutamate [cytosol] + Sodium [cytosol]
   Genes: k141_202_59 or k141_220_70

157. Glyceraldehyde facilitated diffusion (periplasm)
   D-Glyceraldehyde [periplasm] ⇌ D-Glyceraldehyde [cytosol]
   Genes: k141_147_41

158. Sn-Glycerol 2-phosphate transport via ABC system (periplasm)
   ATP [cytosol] + Glycerol 2-phosphate [periplasm] + H2O [cytosol] → ADP [cytosol] + Glycerol 2-phosphate [cytosol] + H+ [cytosol] + Phosphate [cytosol]
   Genes: k141_14_21 and k141_14_22 and k141_14_23 and k141_14_24

159. Sn-Glycerol 3-phosphate transport via ABC system (periplasm), EC 3.6.3.20
   ATP [cytosol] + Glycerol 3-phosphate [periplasm] + H2O [cytosol] → ADP [cytosol] + Glycerol 3-phosphate [cytosol] + H+ [cytosol] + Phosphate [cytosol]
   Genes: k141_14_21 and k141_14_22 and k141_14_23 and k141_14_24

160. Glycerol-3-phosphate : phosphate antiporter (periplasm)
   Glycerol 3-phosphate [periplasm] + Phosphate [cytosol] → Glycerol 3-phosphate [cytosol] + Phosphate [periplasm]
   Genes: k141_114_35

161. D-glycerate transport via proton symport, reversible (periplasm)
   (R)-Glycerate [periplasm] + H+ [periplasm] → (R)-Glycerate [cytosol] + H+ [cytosol]
   Genes: k141_188_21 or k141_230_12

162. Glycolate transport via proton symport, reversible (periplasm)
   Glycolate [periplasm] + H+ [periplasm] → Glycolate [cytosol] + H+ [cytosol]
   Genes: k141_202_10 or k141_46_97

163. Glycolate transport via sodium symport (periplasm)
   Glycolate [periplasm] + Sodium [periplasm] → Glycolate [cytosol] + Sodium [cytosol]
   Genes: k141_168_61

164. Glycerol transport via channel (periplasm)
   Glycerol [cytosol] ⇌ Glycerol [periplasm]
   Genes: k141_147_41 (can also be spontaneous)

165. Guanine transport in via proton symport (periplasm)
   Guanine [periplasm] + H+ [periplasm] → Guanine [cytosol] + H+ [cytosol]
   Genes: k141_143_24 or k141_202_119 or k141_202_60 or k141_202_70

166. Guanine transport via diffusion (periplasm)
   Guanine [periplasm] ⇌ Guanine [cytosol]
   Genes: k141_143_21 or k141_168_58 or k141_202_60

167. H2O transport via diffusion (periplasm)
   H2O [periplasm] ⇌ H2O [cytosol]
   Genes: k141_71_33 (can also be spontaneous)

168. Hydrogen transport diffusion (periplasm)
   Hydrogen [periplasm] ⇌ Hydrogen [cytosol]
   Genes: (k141_15_64 and k141_51_14) (can also be spontaneous)

169. S 3 Hydroxyacetylthio acid transport diffusion C40   periplasm
   3 Hydroxy 4 acetylthiobutanoic acid [periplasm] ⇌ 3 Hydroxy 4 acetylthiobutanoic acid [cytosol]

170. 3-hydroxycinnamic acid transport via proton symport, reversible (periplasm)
   3-hydroxycinnamic acid [periplasm] + H+ [periplasm] → 3-hydroxycinnamic acid [cytosol] + H+ [cytosol]
   Genes: k141_103_16

171. Hexanoate transport via proton symport, reversible (periplasm)
   H+ [periplasm] + Hexanoate (n-C6:0) [periplasm] → H+ [cytosol] + Hexanoate (n-C6:0) [cytosol]
   Genes: k141_114_52

172. L-histidine transport via ABC system (periplasm), EC 3.6.3.21
   ATP [cytosol] + H2O [cytosol] + L-Histidine [periplasm] → ADP [cytosol] + H+ [cytosol] + L-Histidine [cytosol] + Phosphate [cytosol]
   Genes: (k141_14_25 and k141_14_26 and k141_14_27) or (k141_204_1 and k141_204_2 and k141_204_3 and k141_204_4) or (k141_51_37 and k141_51_38 and k141_51_39 and k141_51_40)

173. L-histidine reversible transport via proton symport (periplasm)
   H+ [periplasm] + L-Histidine [periplasm] → H+ [cytosol] + L-Histidine [cytosol]
   Genes: k141_14_44 or k141_35_28

174. L-homoserineserine efflux via proton symport
   H+ [periplasm] + L-Homoserine [cytosol] → H+ [cytosol] + L-Homoserine [periplasm]
   Genes: k141_100_9 or k141_140_10

175. 3-(3-hydroxyphenyl)propionate transport via proton symport, reversible (periplasm)
   3-(3-hydroxy-phenyl)propionate [periplasm] + H+ [periplasm] → 3-(3-hydroxy-phenyl)propionate [cytosol] + H+ [cytosol]
   Genes: k141_103_16

176. Hypoxanthine transport in via proton symport (periplasm)
   H+ [periplasm] + Hypoxanthine [periplasm] → H+ [cytosol] + Hypoxanthine [cytosol]
   Genes: k141_202_119 or k141_202_70

177. Hypoxanthine transport (periplasm)
   Hypoxanthine [periplasm] ⇌ Hypoxanthine [cytosol]
   Genes: k141_143_21 or k141_168_58

178. Isocitrate transport in via proton symport
   H+ [periplasm] + Isocitrate [periplasm] → H+ [cytosol] + Isocitrate [cytosol]
   Genes: k141_21_21

179. L-idonate transport via proton symport, reversible (periplasm), EC 3.6.3
   H+ [periplasm] + L-Idonate [periplasm] → H+ [cytosol] + L-Idonate [cytosol]
   Genes: k141_220_129

180. Indole transport via proton symport, irreversible (periplasm)
   H+ [periplasm] + Indole [periplasm] → H+ [cytosol] + Indole [cytosol]
   Genes: k141_44_88 or (k141_44_87 and k141_95_2) or (k141_44_88 and k141_92_4) or (k141_46_31 and k141_95_2) or (k141_204_7 and k141_46_31 and k141_95_2)

181. Indole transport via proton symport, reversible (periplasm)
   H+ [periplasm] + Indole [periplasm] → H+ [cytosol] + Indole [cytosol]
   Genes: k141_53_54

182. Na+/myo-inositol symporter (periplasm)
   Myo-Inositol [periplasm] + Sodium [periplasm] → Myo-Inositol [cytosol] + Sodium [cytosol]
   Genes: k141_202_85

183. Isethionate transport via ABC system (periplasm)
   ATP [cytosol] + H2O [cytosol] + Isethionic acid [periplasm] → ADP [cytosol] + H+ [cytosol] + Isethionic acid [cytosol] + Phosphate [cytosol]
   Genes: k141_103_6 or k141_15_28 or (k141_103_5 and k141_103_6) or (k141_15_25 and k141_15_28) or (k141_103_5 and k141_103_6 and k141_103_8) or (k141_15_25 and k141_15_26 and k141_15_28)

184. L-alanyl-D-glutamate transport in via proton symport (periplasm)
   L-alanine-D-glutamate [periplasm] + H+ [periplasm] → L-alanine-D-glutamate [cytosol] + H+ [cytosol]
   Genes: k141_168_127 or k141_42_32 or k141_8_8 or k141_92_23

185. L-alanyl-L-glutamate transport in via proton symport (periplasm)
   L-alanine-L-glutamate [periplasm] + H+ [periplasm] → L-alanine-L-glutamate [cytosol] + H+ [cytosol]
   Genes: k141_168_127 or k141_42_32 or k141_8_8 or k141_92_23

186. Lipoate transport via proton symport (periplasm)
   H+ [periplasm] + Lipoate [periplasm] → H+ [cytosol] + Lipoate [cytosol]

187. L-Lyxose transport via proton symport (periplasm)
   H+ [periplasm] + L-Lyxose [periplasm] → H+ [cytosol] + L-Lyxose [cytosol]
   Genes: k141_147_60

188. L-lactate reversible transport via proton symport (periplasm)
   H+ [periplasm] + L-Lactate [periplasm] → H+ [cytosol] + L-Lactate [cytosol]
   Genes: k141_202_10 or k141_46_97

189. D-Malate transport via proton symport (2 H) (periplasm)
   2 H+ [periplasm] + D-Malate [periplasm] → 2 H+ [cytosol] + D-Malate [cytosol]
   Genes: k141_212_69

190. Maltohexaose transport via ABC system (periplasm)
   ATP [cytosol] + H2O [cytosol] + Maltohexaose [periplasm] → ADP [cytosol] + H+ [cytosol] + Maltohexaose [cytosol] + Phosphate [cytosol]
   Genes: k141_168_22 and k141_168_23 and k141_168_24 and k141_168_26

191. Maltopentaose transport via ABC system (periplasm)
   ATP [cytosol] + H2O [cytosol] + Maltopentaose [periplasm] → ADP [cytosol] + H+ [cytosol] + Maltopentaose [cytosol] + Phosphate [cytosol]
   Genes: k141_168_22 and k141_168_23 and k141_168_24 and k141_168_26

192. Maltotriose transport via ABC system (periplasm), EC 3.6.3
   ATP [cytosol] + H2O [cytosol] + Maltotriose [periplasm] → ADP [cytosol] + H+ [cytosol] + Maltotriose [cytosol] + Phosphate [cytosol]
   Genes: k141_168_22 and k141_168_23 and k141_168_24 and k141_168_26

193. Maltotetraose transport via ABC system (periplasm), EC 3.6.3
   ATP [cytosol] + H2O [cytosol] + Maltotetraose [periplasm] → ADP [cytosol] + H+ [cytosol] + Maltotetraose [cytosol] + Phosphate [cytosol]
   Genes: k141_168_22 and k141_168_23 and k141_168_24 and k141_168_26

194. Maltose transport via ABC system (periplasm), EC 3.6.3.19
   ATP [cytosol] + H2O [cytosol] + Maltose [periplasm] → ADP [cytosol] + H+ [cytosol] + Maltose [cytosol] + Phosphate [cytosol]
   Genes: k141_168_22 and k141_168_23 and k141_168_24 and k141_168_26

195. Malate transport via proton symport (2 H) (periplasm)
   2 H+ [periplasm] + L-Malate [periplasm] → 2 H+ [cytosol] + L-Malate [cytosol]
   Genes: k141_212_69

196. Malate transport via proton symport (3 H) (periplasm)
   3 H+ [periplasm] + L-Malate [periplasm] → 3 H+ [cytosol] + L-Malate [cytosol]
   Genes: k141_168_119 or k141_220_4

197. Mannose-6-phosphate transport via phosphate antiport (periplasm)
   D-Mannose 6-phosphate [periplasm] + 2 Phosphate [cytosol] → D-Mannose 6-phosphate [cytosol] + 2 Phosphate [periplasm]
   Genes: k141_202_72

198. Methanol reversible transport via diffusion (periplasm)
   Methanol [periplasm] ⇌ Methanol [cytosol]
   Genes: none (spontaneous)

199. D-methionine transport via ABC system (periplasm)
   ATP [cytosol] + H2O [cytosol] + D-Methionine [periplasm] → ADP [cytosol] + H+ [cytosol] + D-Methionine [cytosol] + Phosphate [cytosol]
   Genes: (k141_227_2 and k141_227_3) or (k141_227_2 and k141_227_3 and k141_227_4)

200. 1-O-methyl-Beta-D-glucuronate transport via proton symport (periplasm)
   H+ [periplasm] + 1-O-methyl-Beta-D-glucuronate [periplasm] → H+ [cytosol] + 1-O-methyl-Beta-D-glucuronate [cytosol]
   Genes: k141_42_51

201. L-methionine S-oxide transport via ABC system (periplasm)
   ATP [cytosol] + H2O [cytosol] + L-Methionine Sulfoxide [periplasm] → ADP [cytosol] + H+ [cytosol] + L-Methionine Sulfoxide [cytosol] + Phosphate [cytosol]

202. L-methionine R-oxide transport via ABC system (periplasm)
   ATP [cytosol] + H2O [cytosol] + L-methionine-R-sulfoxide [periplasm] → ADP [cytosol] + H+ [cytosol] + L-methionine-R-sulfoxide [cytosol] + Phosphate [cytosol]

203. Magnesium transport in via proton symport (periplasm)
   H+ [periplasm] + Magnesium [periplasm] → H+ [cytosol] + Magnesium [cytosol]
   Genes: k141_140_2

204. S-methylmethionine permease (periplasm)
   H+ [periplasm] + S-Methyl-L-methionine [periplasm] → H+ [cytosol] + S-Methyl-L-methionine [cytosol]
   Genes: k141_114_118

205. Methanesulfonate transport via ABC system (periplasm)
   ATP [cytosol] + H2O [cytosol] + Methanesulfonate [periplasm] → ADP [cytosol] + H+ [cytosol] + Methanesulfonate [cytosol] + Phosphate [cytosol]
   Genes: k141_103_6 or k141_15_28 or (k141_103_5 and k141_103_6) or (k141_15_25 and k141_15_28) or (k141_103_5 and k141_103_6 and k141_103_8) or (k141_15_25 and k141_15_26 and k141_15_28)

206. Passive diffusion
   M-Xylene [periplasm] ⇌ M-Xylene [cytosol]

207. Nicotinic acid transport via proton symport  periplasm
   H+ [periplasm] + Nicotinate [periplasm] → H+ [cytosol] + Nicotinate [cytosol]
   Genes: k141_114_27

208. Ammonia transport out via proton antiport
   H+ [periplasm] + Ammonium [cytosol] → H+ [cytosol] + Ammonium [periplasm]
   Genes: k141_13_71

209. NMN permease (periplasm)
   NMN [periplasm] → NMN [cytosol]
   Genes: k141_61_2

210. Nitrate transport via ABC system (periplasm), EC 3.6.3.26
   ATP [cytosol] + H2O [cytosol] + Nitrate [periplasm] → ADP [cytosol] + H+ [cytosol] + Nitrate [cytosol] + Phosphate [cytosol]
   Genes: k141_15_25 or (k141_103_5 and k141_103_6) or (k141_103_6 and k141_15_26)

211. Nitrate transport in via proton symport (periplasm)
   H+ [periplasm] + Nitrate [periplasm] → H+ [cytosol] + Nitrate [cytosol]
   Genes: k141_98_26

212. Oxaloacetate transport via proton symport 2 H  periplasm
   2 H+ [periplasm] + Oxaloacetate [periplasm] → 2 H+ [cytosol] + Oxaloacetate [cytosol]
   Genes: k141_212_69

213. Orotate transport via proton symport (2 H) (periplasm)
   2 H+ [periplasm] + Orotate [periplasm] → 2 H+ [cytosol] + Orotate [cytosol]
   Genes: k141_212_69

214. Phosphatidate transport via ABC system (n-C12:0, periplasm)
   ATP [cytosol] + H2O [cytosol] + 1,2-didodecanoyl-sn-glycerol 3-phosphate [cytosol] → ADP [cytosol] + H+ [cytosol] + 1,2-didodecanoyl-sn-glycerol 3-phosphate [periplasm] + Phosphate [cytosol]
   Genes: k141_15_6

215. Phosphatidate transport via ABC system (n-C14:0, periplasm)
   ATP [cytosol] + H2O [cytosol] + 1,2-ditetradecanoyl-sn-glycerol 3-phosphate [cytosol] → ADP [cytosol] + H+ [cytosol] + 1,2-ditetradecanoyl-sn-glycerol 3-phosphate [periplasm] + Phosphate [cytosol]
   Genes: k141_15_6

216. Phosphatidate transport via ABC system (n-C14:1, periplasm)
   ATP [cytosol] + H2O [cytosol] + 1,2-ditetradec-7-enoyl-sn-glycerol 3-phosphate [cytosol] → ADP [cytosol] + H+ [cytosol] + 1,2-ditetradec-7-enoyl-sn-glycerol 3-phosphate [periplasm] + Phosphate [cytosol]
   Genes: k141_15_6

217. Phosphatidate transport via ABC system (n-C16:0, periplasm)
   ATP [cytosol] + H2O [cytosol] + 1,2-dihexadecanoyl-sn-glycerol 3-phosphate [cytosol] → ADP [cytosol] + H+ [cytosol] + 1,2-dihexadecanoyl-sn-glycerol 3-phosphate [periplasm] + Phosphate [cytosol]
   Genes: k141_15_6

218. Phosphatidate transport via ABC system (n-C16:1, periplasm)
   ATP [cytosol] + H2O [cytosol] + 1,2-dihexadec-9-enoyl-sn-glycerol 3-phosphate [cytosol] → ADP [cytosol] + H+ [cytosol] + 1,2-dihexadec-9-enoyl-sn-glycerol 3-phosphate [periplasm] + Phosphate [cytosol]
   Genes: k141_15_6

219. Phosphatidate transport via ABC system (n-C18:0, periplasm)
   ATP [cytosol] + H2O [cytosol] + 1,2-dioctadecanoyl-sn-glycerol 3-phosphate [cytosol] → ADP [cytosol] + H+ [cytosol] + 1,2-dioctadecanoyl-sn-glycerol 3-phosphate [periplasm] + Phosphate [cytosol]
   Genes: k141_15_6

220. Phosphatidate transport via ABC system (n-C18:1, periplasm)
   ATP [cytosol] + H2O [cytosol] + 1,2-dioctadec-11-enoyl-sn-glycerol 3-phosphate [cytosol] → ADP [cytosol] + H+ [cytosol] + 1,2-dioctadec-11-enoyl-sn-glycerol 3-phosphate [periplasm] + Phosphate [cytosol]
   Genes: k141_15_6

221. Phenylacetic acid transport via sodium symport MSF
   Sodium [periplasm] + Phenylacetic acid [periplasm] ⇌ Sodium [cytosol] + Phenylacetic acid [cytosol]
   Genes: k141_168_61

222. Phosphatidylethanolamine transport via ABC system (n-C12:0, periplasm)
   ATP [cytosol] + H2O [cytosol] + Phosphatidylethanolamine (didodecanoyl, n-C12:0) [cytosol] → ADP [cytosol] + H+ [cytosol] + Phosphatidylethanolamine (didodecanoyl, n-C12:0) [periplasm] + Phosphate [cytosol]
   Genes: k141_15_6

223. Phosphatidylethanolamine transport via ABC system (n-C14:0, periplasm)
   ATP [cytosol] + H2O [cytosol] + Phosphatidylethanolamine (ditetradecanoyl, n-C14:0) [cytosol] → ADP [cytosol] + H+ [cytosol] + Phosphatidylethanolamine (ditetradecanoyl, n-C14:0) [periplasm] + Phosphate [cytosol]
   Genes: k141_15_6

224. Phosphatidylethanolamine transport via ABC system (n-C14:1, periplasm)
   ATP [cytosol] + H2O [cytosol] + Phosphatidylethanolamine (ditetradec-7-enoyl, n-C14:1) [cytosol] → ADP [cytosol] + H+ [cytosol] + Phosphatidylethanolamine (ditetradec-7-enoyl, n-C14:1) [periplasm] + Phosphate [cytosol]
   Genes: k141_15_6

225. Phosphatidylethanolamine transport via ABC system (n-C16:0, periplasm)
   ATP [cytosol] + H2O [cytosol] + Phosphatidylethanolamine (dihexadecanoyl, n-C16:0) [cytosol] → ADP [cytosol] + H+ [cytosol] + Phosphatidylethanolamine (dihexadecanoyl, n-C16:0) [periplasm] + Phosphate [cytosol]
   Genes: k141_15_6

226. Phosphatidylethanolamine transport via ABC system (n-C16:1, periplasm)
   ATP [cytosol] + H2O [cytosol] + Phosphatidylethanolamine (dihexadec-9enoyl, n-C16:1) [cytosol] → ADP [cytosol] + H+ [cytosol] + Phosphatidylethanolamine (dihexadec-9enoyl, n-C16:1) [periplasm] + Phosphate [cytosol]
   Genes: k141_15_6

227. Phosphatidylethanolamine transport via ABC system (n-C18:0, periplasm)
   ATP [cytosol] + H2O [cytosol] + Phosphatidylethanolamine (dioctadecanoyl, n-C18:0) [cytosol] → ADP [cytosol] + H+ [cytosol] + Phosphatidylethanolamine (dioctadecanoyl, n-C18:0) [periplasm] + Phosphate [cytosol]
   Genes: k141_15_6

228. Phosphatidylethanolamine transport via ABC system (n-C18:1, periplasm)
   ATP [cytosol] + H2O [cytosol] + Phosphatidylethanolamine (dioctadec-11-enoyl, n-C18:1) [cytosol] → ADP [cytosol] + H+ [cytosol] + Phosphatidylethanolamine (dioctadec-11-enoyl, n-C18:1) [periplasm] + Phosphate [cytosol]
   Genes: k141_15_6

229. Phosphoenolpyruvate phosphate antiporter periplasm
   Phosphoenolpyruvate [periplasm] + Phosphate [cytosol] → Phosphoenolpyruvate [cytosol] + Phosphate [periplasm]
   Genes: k141_114_35

230. N-Acetyl-D-glucosamine transport via PEP:Pyr PTS  (periplasm)
   N-Acetyl-D-glucosamine [periplasm] + Phosphoenolpyruvate [cytosol] → N-Acetyl-D-glucosamine 6-phosphate [cytosol] + Pyruvate [cytosol]
   Genes: (k141_190_88 and k141_54_3) or (k141_13_138 and k141_54_1 and k141_54_3) or (k141_190_88 and k141_54_2 and k141_54_3) or (k141_13_138 and k141_54_1 and k141_54_2 and k141_54_3)

231. N-acetyl-D-mannosamine transport via PTS  (periplasm)
   N-Acetyl-D-mannosamine [periplasm] + Phosphoenolpyruvate [cytosol] → N-Acetyl-D-mannosamine 6-phosphate [cytosol] + Pyruvate [cytosol]
   Genes: (k141_54_3 and k141_88_143 and k141_88_144 and k141_88_145) or (k141_54_2 and k141_54_3 and k141_88_143 and k141_88_144 and k141_88_145)

232. N-acetylmuramate transport via PEP:Pyr PTS (periplasm)
   N-Acetylmuramate [periplasm] + Phosphoenolpyruvate [cytosol] → N-acetylmuramate 6-phosphate [cytosol] + Pyruvate [cytosol]
   Genes: (k141_54_1 and k141_54_2 and k141_54_3) or (k141_34_12 and k141_54_1 and k141_54_2 and k141_54_3)

233. Arbutin transport via PEP:Pyr PTS (periplasm)
   Arbutin [periplasm] + Phosphoenolpyruvate [cytosol] → Arbutin 6-phosphate [cytosol] + Pyruvate [cytosol]
   Genes: (k141_102_80 and k141_54_2 and k141_54_3) or (k141_102_81 and k141_54_2 and k141_54_3) or (k141_200_7 and k141_54_2 and k141_54_3)

234. L-ascorbate transport via PEP:Pyr PTS (periplasm)
   L-Ascorbate [periplasm] + Phosphoenolpyruvate [cytosol] → L-ascorbate-6-phosphate [cytosol] + Pyruvate [cytosol]
   Genes: (k141_220_59 and k141_220_60 and k141_54_2 and k141_54_3) or (k141_220_58 and k141_220_59 and k141_220_60 and k141_54_2 and k141_54_3)

235. Cellobiose transport via PEPPyr PTS
   Cellobiose [extracellular space] + Phosphoenolpyruvate [cytosol] → 6-Phospho-beta-D-glucosyl-(1,4)-D-glucose [cytosol] + Pyruvate [cytosol]
   Genes: k141_54_2 or (k141_130_66 and k141_54_2) or (k141_102_80 and k141_54_2 and k141_54_3) or (k141_130_65 and k141_130_67 and k141_54_2) or (k141_130_66 and k141_130_67 and k141_54_2) or (k141_130_65 and k141_130_66 and k141_130_67 and k141_54_2) or (k141_130_65 and k141_130_66 and k141_130_67 and k141_54_2 and k141_54_3)

236. Chitobiose transport via PEP:Pyr PTS (periplasm)
   N,N'-diacetylchitobiose [periplasm] + Phosphoenolpyruvate [cytosol] → Diacetylchitobiose-6-phosphate [cytosol] + Pyruvate [cytosol]
   Genes: k141_54_2 or (k141_130_65 and k141_130_66 and k141_130_67 and k141_54_2 and k141_54_3)

237. Fructose transport via PEP:Pyr PTS (f6p generating) (periplasm)
   D-Fructose [periplasm] + Phosphoenolpyruvate [cytosol] → D-Fructose 6-phosphate [cytosol] + Pyruvate [cytosol]
   Genes: (k141_54_3 and k141_88_143 and k141_88_144 and k141_88_145) or (k141_54_2 and k141_54_3 and k141_88_143 and k141_88_144 and k141_88_145)

238. D-fructose transport via PEP:Pyr PTS (periplasm)
   D-Fructose [periplasm] + Phosphoenolpyruvate [cytosol] → D-Fructose 1-phosphate [cytosol] + Pyruvate [cytosol]
   Genes: (k141_114_107 and k141_54_2) or (k141_114_105 and k141_114_107 and k141_54_3) or (k141_114_105 and k141_114_107 and k141_54_2 and k141_54_3)

239. Galactitol transport via PEP:Pyr PTS (periplasm)
   Galactitol [periplasm] + Phosphoenolpyruvate [cytosol] → Galactitol 1-phosphate [cytosol] + Pyruvate [cytosol]
   Genes: (k141_233_83 and k141_233_84 and k141_54_2 and k141_54_3) or (k141_233_82 and k141_233_83 and k141_233_84 and k141_54_2 and k141_54_3)

240. D-glucosamine transport via PEP:Pyr PTS (periplasm)
   D-Glucosamine [periplasm] + Phosphoenolpyruvate [cytosol] → D-Glucosamine 6-phosphate [cytosol] + Pyruvate [cytosol]
   Genes: (k141_54_3 and k141_88_143 and k141_88_144 and k141_88_145) or (k141_54_2 and k141_54_3 and k141_88_143 and k141_88_144 and k141_88_145)

241. D-glucose transport via PEP:Pyr PTS (periplasm)
   D-Glucose [periplasm] + Phosphoenolpyruvate [cytosol] → D-Glucose 6-phosphate [cytosol] + Pyruvate [cytosol]
   Genes: (k141_54_1 and k141_54_3) or (k141_13_138 and k141_54_1 and k141_54_3) or (k141_54_1 and k141_54_2 and k141_54_3) or (k141_13_138 and k141_54_1 and k141_54_2 and k141_54_3) or (k141_42_46 and k141_54_1 and k141_54_2 and k141_54_3) or (k141_54_3 and k141_88_143 and k141_88_144 and k141_88_145) or (k141_54_2 and k141_54_3 and k141_88_143 and k141_88_144 and k141_88_145)

242. Maltose transport via PEP:Pyr PTS (periplasm)
   Maltose [periplasm] + Phosphoenolpyruvate [cytosol] → Maltose 6'-phosphate [cytosol] + Pyruvate [cytosol]
   Genes: (k141_54_1 and k141_54_3) or (k141_54_1 and k141_54_2 and k141_54_3) or (k141_42_46 and k141_54_1 and k141_54_2 and k141_54_3)

243. 2-O-alpha-mannosyl-D-glycerate transport via PEP:Pyr PTS (periplasm)
   2(alpha-D-Mannosyl)-D-glycerate [periplasm] + Phosphoenolpyruvate [cytosol] → 2(alpha-D-Mannosyl-6-phosphate)-D-glycerate [cytosol] + Pyruvate [cytosol]
   Genes: k141_54_2 and k141_54_3 and k141_8_30

244. D-mannose transport via PEP:Pyr PTS (periplasm)
   D-Mannose [periplasm] + Phosphoenolpyruvate [cytosol] → D-Mannose 6-phosphate [cytosol] + Pyruvate [cytosol]
   Genes: (k141_54_3 and k141_88_143 and k141_88_144 and k141_88_145) or (k141_54_2 and k141_54_3 and k141_88_143 and k141_88_144 and k141_88_145)

245. Mannitol transport via PEP:Pyr PTS (periplasm)
   D-Mannitol [periplasm] + Phosphoenolpyruvate [cytosol] → D-Mannitol 1-phosphate [cytosol] + Pyruvate [cytosol]
   Genes: (k141_202_5 and k141_54_3) or (k141_202_5 and k141_54_2 and k141_54_3) or (k141_143_75 and k141_143_76 and k141_54_2 and k141_54_3) or (k141_102_67 and k141_102_68 and k141_102_69 and k141_54_2 and k141_54_3)

246. D-sorbitol transport via PEP:Pyr PTS (periplasm)
   Phosphoenolpyruvate [cytosol] + D-Sorbitol [periplasm] → Pyruvate [cytosol] + D-Sorbitol 6-phosphate [cytosol]
   Genes: k141_102_67 and k141_102_68 and k141_102_69 and k141_54_2 and k141_54_3

247. Sucrose transport via PEP:Pyr  (periplasm)
   Phosphoenolpyruvate [cytosol] + Sucrose [periplasm] → Pyruvate [cytosol] + Sucrose 6-phosphate [cytosol]
   Genes: k141_220_107 or (k141_54_1 and k141_54_2 and k141_54_3) or (k141_34_12 and k141_54_1 and k141_54_2 and k141_54_3)

248. D Tagatose transport via PEPPyr PTS periplasm
   Phosphoenolpyruvate [cytosol] + D-Tagatose [periplasm] → Pyruvate [cytosol] + D-Tagatose-1-phosphate [cytosol]
   Genes: k141_114_105 and k141_114_107 and k141_54_2

249. Trehalose transport via PEP:Pyr PTS (periplasm), EC 2.7.1.69
   Phosphoenolpyruvate [cytosol] + Trehalose [periplasm] → Pyruvate [cytosol] + Alpha,alpha'-Trehalose 6-phosphate [cytosol]
   Genes: k141_202_89 or (k141_220_107 and k141_54_1 and k141_54_3) or (k141_54_1 and k141_54_2 and k141_54_3) or (k141_220_107 and k141_54_1 and k141_54_2 and k141_54_3)

250. Phosphatidylglycerol transport via ABC system (n-C12:0, periplasm)
   ATP [cytosol] + H2O [cytosol] + Phosphatidylglycerol (didodecanoyl, n-C12:0) [cytosol] → ADP [cytosol] + H+ [cytosol] + Phosphatidylglycerol (didodecanoyl, n-C12:0) [periplasm] + Phosphate [cytosol]
   Genes: k141_15_6

251. Phosphatidylglycerol transport via ABC system (n-C14:0, periplasm)
   ATP [cytosol] + H2O [cytosol] + Phosphatidylglycerol (ditetradecanoyl, n-C14:0) [cytosol] → ADP [cytosol] + H+ [cytosol] + Phosphatidylglycerol (ditetradecanoyl, n-C14:0) [periplasm] + Phosphate [cytosol]
   Genes: k141_15_6

252. Phosphatidylglycerol transport via ABC system (n-C14:1, periplasm)
   ATP [cytosol] + H2O [cytosol] + Phosphatidylglycerol (ditetradec-7-enoyl, n-C14:1) [cytosol] → ADP [cytosol] + H+ [cytosol] + Phosphatidylglycerol (ditetradec-7-enoyl, n-C14:1) [periplasm] + Phosphate [cytosol]
   Genes: k141_15_6

253. Phosphatidylglycerol transport via ABC system (n-C16:0, periplasm)
   ATP [cytosol] + H2O [cytosol] + Phosphatidylglycerol (dihexadecanoyl, n-C16:0) [cytosol] → ADP [cytosol] + H+ [cytosol] + Phosphatidylglycerol (dihexadecanoyl, n-C16:0) [periplasm] + Phosphate [cytosol]
   Genes: k141_15_6

254. Phosphatidylglycerol transport via ABC system (n-C16:1, periplasm)
   ATP [cytosol] + H2O [cytosol] + Phosphatidylglycerol (dihexadec-9-enoyl, n-C16:1) [cytosol] → ADP [cytosol] + H+ [cytosol] + Phosphatidylglycerol (dihexadec-9-enoyl, n-C16:1) [periplasm] + Phosphate [cytosol]
   Genes: k141_15_6

255. Phosphatidylglycerol transport via ABC system (n-C18:0, periplasm)
   ATP [cytosol] + H2O [cytosol] + Phosphatidylglycerol (dioctadecanoyl, n-C18:0) [cytosol] → ADP [cytosol] + H+ [cytosol] + Phosphatidylglycerol (dioctadecanoyl, n-C18:0) [periplasm] + Phosphate [cytosol]
   Genes: k141_15_6

256. Phosphatidylglycerol transport via ABC system (n-C18:1, periplasm)
   ATP [cytosol] + H2O [cytosol] + Phosphatidylglycerol (dioctadec-11-enoyl, n-C18:1) [cytosol] → ADP [cytosol] + H+ [cytosol] + Phosphatidylglycerol (dioctadec-11-enoyl, n-C18:1) [periplasm] + Phosphate [cytosol]
   Genes: k141_15_6

257. Phosphatidylglycerophosphate transport via ABC system (n-C12:0, periplasm)
   ATP [cytosol] + H2O [cytosol] + Phosphatidylglycerophosphate (didodecanoyl, n-C12:0) [cytosol] → ADP [cytosol] + H+ [cytosol] + Phosphatidylglycerophosphate (didodecanoyl, n-C12:0) [periplasm] + Phosphate [cytosol]
   Genes: k141_15_6

258. Phosphatidylglycerophosphate transport via ABC system (n-C14:0, periplasm)
   ATP [cytosol] + H2O [cytosol] + Phosphatidylglycerophosphate (ditetradecanoyl, n-C14:0) [cytosol] → ADP [cytosol] + H+ [cytosol] + Phosphatidylglycerophosphate (ditetradecanoyl, n-C14:0) [periplasm] + Phosphate [cytosol]
   Genes: k141_15_6

259. Phosphatidylglycerophosphate transport via ABC system (n-C14:1, periplasm)
   ATP [cytosol] + H2O [cytosol] + Phosphatidylglycerophosphate (ditetradec-7-enoyl, n-C14:1) [cytosol] → ADP [cytosol] + H+ [cytosol] + Phosphatidylglycerophosphate (ditetradec-7-enoyl, n-C14:1) [periplasm] + Phosphate [cytosol]
   Genes: k141_15_6

260. Phosphatidylglycerophosphate transport via ABC system (n-C16:0, periplasm)
   ATP [cytosol] + H2O [cytosol] + Phosphatidylglycerophosphate (dihexadecanoyl, n-C16:0) [cytosol] → ADP [cytosol] + H+ [cytosol] + Phosphatidylglycerophosphate (dihexadecanoyl, n-C16:0) [periplasm] + Phosphate [cytosol]
   Genes: k141_15_6

261. Phosphatidylglycerophosphate transport via ABC system (n-C16:1, periplasm)
   ATP [cytosol] + H2O [cytosol] + Phosphatidylglycerophosphate (dihexadec-9-enoyl, n-C16:1) [cytosol] → ADP [cytosol] + H+ [cytosol] + Phosphatidylglycerophosphate (dihexadec-9-enoyl, n-C16:1) [periplasm] + Phosphate [cytosol]
   Genes: k141_15_6

262. Phosphatidylglycerophosphate transport via ABC system (n-C18:0, periplasm)
   ATP [cytosol] + H2O [cytosol] + Phosphatidylglycerophosphate (dioctadecanoyl, n-C18:0) [cytosol] → ADP [cytosol] + H+ [cytosol] + Phosphatidylglycerophosphate (dioctadecanoyl, n-C18:0) [periplasm] + Phosphate [cytosol]
   Genes: k141_15_6

263. Phosphatidylglycerophosphate transport via ABC system (n-C18:1, periplasm)
   ATP [cytosol] + H2O [cytosol] + Phosphatidylglycerophosphate (dioctadec-11-enoyl, n-C18:1) [cytosol] → ADP [cytosol] + H+ [cytosol] + Phosphatidylglycerophosphate (dioctadec-11-enoyl, n-C18:1) [periplasm] + Phosphate [cytosol]
   Genes: k141_15_6

264. Phosphate transport in via three Na+ symporter (periplasm)
   3 Sodium [periplasm] + Phosphate [periplasm] → 3 Sodium [cytosol] + Phosphate [cytosol]
   Genes: k141_168_10

265. Pantothenate sodium symporter (periplasm)
   Sodium [periplasm] + (R)-Pantothenate [periplasm] → Sodium [cytosol] + (R)-Pantothenate [cytosol]
   Genes: k141_95_9

266. Propanal transport via channel (periplasm)
   Propanal [cytosol] ⇌ Propanal [periplasm]

267. H+/Propionate symporter (periplasm)
   H+ [periplasm] + Propionate (n-C3:0) [periplasm] → H+ [cytosol] + Propionate (n-C3:0) [cytosol]
   Genes: k141_168_61